# Ascorbate and aldarate metabolism - Pseudomonas ogarae F113
KEGG pathway pfe00053
Organism: Pseudomonas ogarae F113 (Prokaryotes > Bacteria > other Gammaproteobacteria > Pseudomonas)
The steps and any description are KEGG's general ones. This genome's genes are matched to them by orthology.
Class: Metabolism > Carbohydrate metabolism

UDP-GlcA/GalA biosynthesis, UDP-Glc => UDP-GlcA => UDP-GalA (module M00999, complete in this genome)
1) UDP-glucose => UDP-glucuronate. UDP-glucose + H2O + 2 NAD+ <=> UDP-glucuronate + 2 NADH + 2 H+ (R00286, EC 1.1.1.22). Catalysed by UDPglucose 6-dehydrogenase: PSF113_0742, PSF113_1970, PSF113_2857.
2) UDP-glucuronate <=> UDP-D-galacturonate (R01385, EC 5.1.3.6). Catalysed by UDP-glucuronate 4-epimerase: PSF113_1969, PSF113_2845.

Further reactions
* L-Gulonate <=> L-Gulono-1,4-lactone. L-Gulono-1,4-lactone + H2O <=> L-Gulonate (R02933, EC 3.1.1.17). Catalysed by gluconolactonase: PSF113_0824, PSF113_2201.
* D-Glucuronolactone <=> D-Glucarate. D-Glucuronolactone + NAD+ + 2 H2O <=> D-Glucarate + NADH + H+ (R02957, EC 1.2.1.3). Catalysed by aldehyde dehydrogenase (NAD+): PSF113_2092, PSF113_2231, PSF113_2572, pnpD (PSF113_3442).
* D-Glucarate <=> 5-Dehydro-4-deoxy-D-glucarate. D-Glucarate <=> 5-Dehydro-4-deoxy-D-glucarate + H2O (R02752, EC 4.2.1.40). Catalysed by glucarate dehydratase: PSF113_3204, PSF113_3742.
* 5-Dehydro-4-deoxy-D-glucarate <=> 2,5-Dioxopentanoate. 5-Dehydro-4-deoxy-D-glucarate <=> 2,5-Dioxopentanoate + H2O + CO2 (R02279, EC 4.2.1.41). Catalysed by 5-dehydro-4-deoxyglucarate dehydratase: PSF113_0911.
* 2,5-Dioxopentanoate <=> 2-Oxoglutarate. 2,5-Dioxopentanoate + NADP+ + H2O <=> 2-Oxoglutarate + NADPH + H+ (R00264, EC 1.2.1.26, 1.2.1.3). Catalysed by aldehyde dehydrogenase (NAD+): PSF113_2092, PSF113_2231, PSF113_2572, pnpD; 2,5-dioxopentanoate dehydrogenase: PSF113_3648.
* D-Glucarate <=> 2-Dehydro-3-deoxy-D-glucarate. D-Glucarate <=> 2-Dehydro-3-deoxy-D-glucarate + H2O (R08056, EC 4.2.1.40). Catalysed by glucarate dehydratase: PSF113_3204, PSF113_3742.
* D-Galacturonate => D-Galactaro-1,5-lactone. D-Galacturonate + NAD+ <=> D-Galactaro-1,5-lactone + NADH + H+ (R10841, EC 1.1.1.203). Catalysed by uronate dehydrogenase: PSF113_2353.
* L-Arabinonate <=> 2-Dehydro-3-deoxy-L-arabinonate. L-Arabinonate <=> 2-Dehydro-3-deoxy-L-arabinonate + H2O (R02522, EC 4.2.1.25). Catalysed by L-arabonate dehydrase: PSF113_3645.
* D-Galactarate <=> 5-Dehydro-4-deoxy-D-glucarate. D-Galactarate <=> 5-Dehydro-4-deoxy-D-glucarate + H2O (R05608, EC 4.2.1.42). Catalysed by galactarate dehydratase: PSF113_0914; L-talarate/galactarate dehydratase: PSF113_5900.

Modules complete in this genome
* UDP-GlcA/GalA biosynthesis, UDP-Glc => UDP-GlcA => UDP-GalA (M00999)
